Miscellaneous in Lactobacillus curvatus CRL 705
Subsystem of AGORA 1.03 Lactobacillus curvatus CRL 705, a genome-scale metabolic model of Lactobacillus curvatus CRL 705. It holds 3 reactions and 1 gene.

1. Carboxylic Acid Dissociation
   CO2 + H2O <-> H+ + Bicarbonate  (cytosol)

2. Inorganic Triphosphatase, EC 3.6.1.25
   H2O + triphosphate(5-) -> H+ + phosphate + Diphosphate  (cytosol)

3. Peroxidase (Multiple Substrates), EC 1.11.1.21, 1.11.1.6, 1.11.1.7
   Hydrogen peroxide + methanol -> formaldehyde + 2 H2O  (cytosol)
   Genes: g.23895.CDS.1475